A KEGG organism pathway
Organism: Gorilla gorilla gorilla (western lowland gorilla) (Eukaryotes > Animals > Mammals > Primates) (part 2 of 15)
The steps and any description are KEGG's general ones. This genome's genes are matched to them by orthology.

Reaction sequence 4:
3. (3S)-3-Hydroxyacyl-CoA => trans-2,3-Dehydroacyl-CoA. (3S)-3-Hydroxyacyl-CoA <=> trans-2,3-Dehydroacyl-CoA + H2O (R02685, EC 4.2.1.17). Catalysed by enoyl-CoA hydratase: ECHS1; enoyl-CoA hydratase / long-chain 3-hydroxyacyl-CoA dehydrogenase: HADHA.
4. trans-2,3-Dehydroacyl-CoA => Acyl-CoA. Acyl-CoA + NADP+ <=> trans-2,3-Dehydroacyl-CoA + NADPH + H+ (R07162, EC 1.3.1.38). Catalysed by mitochondrial enoyl-[acyl-carrier protein] reductase / trans-2-enoyl-CoA reductase: MECR.
5. From the substrate of step 1: Butanoyl-CoA + Acetyl-CoA <=> 3-Oxohexanoyl-CoA. Reaction R01177 (ACAT2, ACAT1, ACAA2, HADHB, ACAA1), as in step 24 of reaction sequence 3.
6. 3-Oxohexanoyl-CoA <=> (S)-Hydroxyhexanoyl-CoA. Reaction R04748 (HADH, EHHADH, HADHA), as in step 23 of reaction sequence 3.
7. (S)-Hydroxyhexanoyl-CoA <=> trans-Hex-2-enoyl-CoA. Reaction R04749 (ECHS1, EHHADH, HADHA), as in step 22 of reaction sequence 3.
8. trans-Hex-2-enoyl-CoA <=> Hexanoyl-CoA. trans-Hex-2-enoyl-CoA + NADPH + H+ <=> Hexanoyl-CoA + NADP+ (R06985, EC 1.3.1.38). Catalysed by mitochondrial enoyl-[acyl-carrier protein] reductase / trans-2-enoyl-CoA reductase: MECR.
9. Hexanoyl-CoA + Acetyl-CoA <=> 3-Oxooctanoyl-CoA. Reaction R04747 (ACAA2, HADHB, ACAA1), as in step 20 of reaction sequence 3.
10. 3-Oxooctanoyl-CoA <=> (S)-3-Hydroxyoctanoyl-CoA. Reaction R04745 (HADH, EHHADH, HADHA), as in step 19 of reaction sequence 3.
11. (S)-3-Hydroxyoctanoyl-CoA <=> trans-Oct-2-enoyl-CoA. Reaction R04746 (ECHS1, EHHADH, HADHA), as in step 18 of reaction sequence 3.
12. trans-Oct-2-enoyl-CoA <=> Octanoyl-CoA. Octanoyl-CoA + NADP+ <=> trans-Oct-2-enoyl-CoA + NADPH + H+ (R03776, EC 1.3.1.38). Catalysed by mitochondrial enoyl-[acyl-carrier protein] reductase / trans-2-enoyl-CoA reductase: MECR.
13. Octanoyl-CoA + Acetyl-CoA <=> 3-Oxodecanoyl-CoA. Reaction R03778 (ACAA2, HADHB, ACAA1), as in step 16 of reaction sequence 3.
14. 3-Oxodecanoyl-CoA <=> (S)-Hydroxydecanoyl-CoA. Reaction R04743 (HADH, EHHADH, HADHA), as in step 15 of reaction sequence 3.
15. (S)-Hydroxydecanoyl-CoA <=> trans-Dec-2-enoyl-CoA. Reaction R04744 (ECHS1, EHHADH, HADHA), as in step 14 of reaction sequence 3.
16. trans-Dec-2-enoyl-CoA <=> Decanoyl-CoA. Decanoyl-CoA + NADP+ <=> trans-Dec-2-enoyl-CoA + NADPH + H+ (R04753, EC 1.3.1.38). Catalysed by mitochondrial enoyl-[acyl-carrier protein] reductase / trans-2-enoyl-CoA reductase: MECR.
17. Decanoyl-CoA + Acetyl-CoA <=> 3-Oxododecanoyl-CoA. Reaction R04742 (ACAA2, HADHB, ACAA1), as in step 12 of reaction sequence 3.
18. 3-Oxododecanoyl-CoA <=> (S)-3-Hydroxydodecanoyl-CoA. Reaction R04741 (HADH, EHHADH, HADHA), as in step 11 of reaction sequence 3.
19. (S)-3-Hydroxydodecanoyl-CoA <=> 2-trans-Dodecenoyl-CoA. Reaction R04170 (ECHS1, EHHADH, HADHA), as in step 10 of reaction sequence 3.
20. 2-trans-Dodecenoyl-CoA <=> Lauroyl-CoA. Lauroyl-CoA + NADP+ <=> 2-trans-Dodecenoyl-CoA + NADPH + H+ (R03856, EC 1.3.1.38). Catalysed by mitochondrial enoyl-[acyl-carrier protein] reductase / trans-2-enoyl-CoA reductase: MECR.
21. Lauroyl-CoA + Acetyl-CoA <=> 3-Oxotetradecanoyl-CoA. Reaction R03858 (ACAA2, HADHB, ACAA1), as in step 8 of reaction sequence 3.
22. 3-Oxotetradecanoyl-CoA <=> (S)-3-Hydroxytetradecanoyl-CoA. Reaction R04739 (HADH, EHHADH, HADHA), as in step 7 of reaction sequence 3.
23. (S)-3-Hydroxytetradecanoyl-CoA <=> trans-Tetradec-2-enoyl-CoA. Reaction R04740 (ECHS1, EHHADH, HADHA), as in step 6 of reaction sequence 3.
24. trans-Tetradec-2-enoyl-CoA <=> Tetradecanoyl-CoA. Tetradecanoyl-CoA + NADP+ <=> trans-Tetradec-2-enoyl-CoA + NADPH + H+ (R03989, EC 1.3.1.38). Catalysed by mitochondrial enoyl-[acyl-carrier protein] reductase / trans-2-enoyl-CoA reductase: MECR.
25. Tetradecanoyl-CoA + Acetyl-CoA <=> 3-Oxopalmitoyl-CoA. Reaction R03991 (ACAA2, HADHB, ACAA1), as in step 4 of reaction sequence 3.
26. 3-Oxopalmitoyl-CoA <=> (S)-3-Hydroxyhexadecanoyl-CoA. Reaction R04737 (HADH, EHHADH, HADHA), as in step 3 of reaction sequence 3.
27. (S)-3-Hydroxyhexadecanoyl-CoA <=> trans-Hexadec-2-enoyl-CoA. Reaction R04738 (ECHS1, EHHADH, HADHA), as in step 2 of reaction sequence 3.
28. trans-Hexadec-2-enoyl-CoA <=> Palmitoyl-CoA. Palmitoyl-CoA + NADP+ <=> trans-Hexadec-2-enoyl-CoA + NADPH + H+ (R01278, EC 1.3.1.38). Catalysed by mitochondrial enoyl-[acyl-carrier protein] reductase / trans-2-enoyl-CoA reductase: MECR.

Reaction sequence 5:
1. trans,trans-Farnesyl diphosphate <=> Presqualene diphosphate. 2 trans,trans-Farnesyl diphosphate <=> Diphosphate + Presqualene diphosphate (R00702, EC 2.5.1.21). Catalysed by farnesyl-diphosphate farnesyltransferase: FDFT1 (101151217).
2. Presqualene diphosphate <=> Squalene. Presqualene diphosphate + NADPH + H+ <=> Diphosphate + Squalene + NADP+ (R02872, EC 2.5.1.21). Catalysed by farnesyl-diphosphate farnesyltransferase: FDFT1.
3. Squalene <=> (S)-2,3-Epoxysqualene. Squalene + Oxygen + [Reduced NADPH---hemoprotein reductase] <=> (S)-2,3-Epoxysqualene + [Oxidized NADPH---hemoprotein reductase] + H2O (R02874, EC 1.14.14.17). Catalysed by squalene monooxygenase: SQLE (101129462).
4. (S)-2,3-Epoxysqualene <=> Lanosterol (R03199, EC 5.4.99.7). Catalysed by lanosterol synthase: LSS (101124004).
5. Lanosterol <=> 4,4-Dimethyl-5alpha-cholesta-8,14,24-trien-3beta-ol. Lanosterol + 3 [Reduced NADPH---hemoprotein reductase] + 3 Oxygen <=> 4,4-Dimethyl-5alpha-cholesta-8,14,24-trien-3beta-ol + Formate + 3 [Oxidized NADPH---hemoprotein reductase] + 4 H2O (R05640, EC 1.14.14.154). Catalysed by sterol 14alpha-demethylase: CYP51A1 (101127636), 115930424.
6. 4,4-Dimethyl-5alpha-cholesta-8,14,24-trien-3beta-ol <=> 14-Demethyllanosterol. 14-Demethyllanosterol + NADP+ <=> 4,4-Dimethyl-5alpha-cholesta-8,14,24-trien-3beta-ol + NADPH + H+ (R05639, EC 1.3.1.70). Catalysed by Delta14-sterol reductase: TM7SF2 (101135476); Delta14-sterol reductase (lamin-B receptor): LBR (101125385).
7. 14-Demethyllanosterol <=> 4alpha-Methylzymosterol-4-carboxylate. 14-Demethyllanosterol + 6 Ferrocytochrome b5 + 3 Oxygen + 6 H+ <=> 4alpha-Methylzymosterol-4-carboxylate + 6 Ferricytochrome b5 + 4 H2O (R07509, EC 1.14.18.9). Catalysed by methylsterol monooxygenase: MSMO1 (101135163).
8. 4alpha-Methylzymosterol-4-carboxylate <=> 3-Keto-4-methylzymosterol. 4alpha-Methylzymosterol-4-carboxylate + NADP+ <=> 3-Keto-4-methylzymosterol + NADPH + H+ + CO2 (R07494, EC 1.1.1.170). Catalysed by sterol-4alpha-carboxylate 3-dehydrogenase (decarboxylating): NSDHL (101144867).
9. 3-Keto-4-methylzymosterol <=> 4alpha-Methylzymosterol. 3-Keto-4-methylzymosterol + NADPH + H+ <=> 4alpha-Methylzymosterol + NADP+ (R07495, EC 1.1.1.270). Catalysed by 17beta-estradiol 17-dehydrogenase / 3beta-hydroxysteroid 3-dehydrogenase: HSD17B7 (101137638).
10. 4alpha-Methylzymosterol <=> 4alpha-Carboxy-5alpha-cholesta-8,24-dien-3beta-ol. 4alpha-Methylzymosterol + 6 Ferrocytochrome b5 + 3 Oxygen + 6 H+ <=> 4alpha-Carboxy-5alpha-cholesta-8,24-dien-3beta-ol + 6 Ferricytochrome b5 + 4 H2O (R12403, EC 1.14.18.9). Catalysed by methylsterol monooxygenase: MSMO1.
11. 4alpha-Carboxy-5alpha-cholesta-8,24-dien-3beta-ol <=> Zymosterone. 4alpha-Carboxy-5alpha-cholesta-8,24-dien-3beta-ol + NADP+ <=> Zymosterone + NADPH + H+ + CO2 (R12404, EC 1.1.1.170). Catalysed by sterol-4alpha-carboxylate 3-dehydrogenase (decarboxylating): NSDHL.
12. Zymosterone <=> Zymosterol. Zymosterone + NADPH + H+ <=> Zymosterol + NADP+ (R12405, EC 1.1.1.270). Catalysed by 17beta-estradiol 17-dehydrogenase / 3beta-hydroxysteroid 3-dehydrogenase: HSD17B7.
13. Zymosterol <=> 5alpha-Cholest-8-en-3beta-ol. Zymosterol + NADPH + H+ <=> 5alpha-Cholest-8-en-3beta-ol + NADP+ (R07498, EC 1.3.1.72). Catalysed by Delta24-sterol reductase: DHCR24 (101131027).
14. 5alpha-Cholest-8-en-3beta-ol <=> Lathosterol. Lathosterol <=> 5alpha-Cholest-8-en-3beta-ol (R03353, EC 5.3.3.5). Catalysed by cholestenol Delta-isomerase: EBP (109024659).
15. Lathosterol <=> 7-Dehydrocholesterol. Lathosterol + 2 Ferrocytochrome b5 + Oxygen + 2 H+ <=> 7-Dehydrocholesterol + 2 Ferricytochrome b5 + 2 H2O (R07215, EC 1.14.19.20). Catalysed by Delta7-sterol 5-desaturase: SC5D (101151866).
16. 7-Dehydrocholesterol <=> Cholesterol. Cholesterol + NAD+ <=> 7-Dehydrocholesterol + NADH + H+ (R01451, EC 1.3.1.21). Catalysed by 7-dehydrocholesterol reductase: DHCR7 (101137517). Alternatively: Cholesterol + NADP+ <=> 7-Dehydrocholesterol + NADPH + H+ (R01456, EC 1.3.1.21). Catalysed by 7-dehydrocholesterol reductase: DHCR7.

Reaction sequence 6:
1. Dolichyl phosphate <=> N-Acetyl-D-glucosaminyldiphosphodolichol. UDP-N-acetyl-alpha-D-glucosamine + Dolichyl phosphate <=> UMP + N-Acetyl-D-glucosaminyldiphosphodolichol (R05969, EC 2.7.8.15). Catalysed by UDP-N-acetylglucosamine--dolichyl-phosphate N-acetylglucosaminephosphotransferase: DPAGT1 (101136067).
2. N-Acetyl-D-glucosaminyldiphosphodolichol <=> N,N'-Chitobiosyldiphosphodolichol. UDP-N-acetyl-D-glucosamine + N-Acetyl-D-glucosaminyldiphosphodolichol <=> UDP + N,N'-Chitobiosyldiphosphodolichol (R05970, EC 2.4.1.141). Catalysed by beta-1,4-N-acetylglucosaminyltransferase: ALG13 (101148710); beta-1,4-N-acetylglucosaminyltransferase: ALG14 (101137154).
3. N,N'-Chitobiosyldiphosphodolichol <=> (GlcNAc)2 (Man)1 (PP-Dol)1. GDP-D-mannose + N,N'-Chitobiosyldiphosphodolichol <=> GDP + G00003 (R05972, EC 2.4.1.142). Catalysed by beta-1,4-mannosyltransferase: ALG1 (101140257), 109023085, ALG1L1P (115934039).
4. (GlcNAc)2 (Man)1 (PP-Dol)1 <=> (GlcNAc)2 (Man)2 (PP-Dol)1. GDP-D-mannose + G00003 <=> GDP + G00004 (R05973, EC 2.4.1.132). Catalysed by alpha-1,3/alpha-1,6-mannosyltransferase: ALG2 (101128869).
5. (GlcNAc)2 (Man)2 (PP-Dol)1 <=> (GlcNAc)2 (Man)3 (PP-Dol)1. GDP-D-mannose + G00004 <=> GDP + G00005 (R06238, EC 2.4.1.257). Catalysed by alpha-1,3/alpha-1,6-mannosyltransferase: ALG2.
6. (GlcNAc)2 (Man)3 (PP-Dol)1 <=> (GlcNAc)2 (Man)4 (PP-Dol)1. G00005 + GDP-D-mannose <=> G10526 + GDP (R06127, EC 2.4.1.131). Catalysed by alpha-1,2-mannosyltransferase: ALG11 (101123814).
7. (GlcNAc)2 (Man)4 (PP-Dol)1 <=> (GlcNAc)2 (Man)5 (PP-Dol)1. G10526 + GDP-D-mannose <=> G00006 + GDP (R06128, EC 2.4.1.131). Catalysed by alpha-1,2-mannosyltransferase: ALG11.
8. (GlcNAc)2 (Man)5 (PP-Dol)1 <=> (GlcNAc)2 (Man)6 (PP-Dol)1. Dolichyl phosphate D-mannose + G00006 <=> Dolichyl phosphate + G10595 (R06258, EC 2.4.1.258). Catalysed by alpha-1,3-mannosyltransferase: ALG3 (101148766).
9. (GlcNAc)2 (Man)6 (PP-Dol)1 <=> (GlcNAc)2 (Man)7 (PP-Dol)1. Dolichyl phosphate D-mannose + G10595 <=> Dolichyl phosphate + G10596 (R06259, EC 2.4.1.259). Catalysed by alpha-1,2-mannosyltransferase: ALG9 (101133937).
10. (GlcNAc)2 (Man)7 (PP-Dol)1 <=> (GlcNAc)2 (Man)8 (PP-Dol)1. Dolichyl phosphate D-mannose + G10596 <=> Dolichyl phosphate + G10597 (R06260, EC 2.4.1.260). Catalysed by alpha-1,6-mannosyltransferase: ALG12 (101126908).
11. (GlcNAc)2 (Man)8 (PP-Dol)1 <=> (GlcNAc)2 (Man)9 (PP-Dol)1. Dolichyl phosphate D-mannose + G10597 <=> Dolichyl phosphate + G00007 (R06261, EC 2.4.1.261). Catalysed by alpha-1,2-mannosyltransferase: ALG9.
12. From the substrate of step 1: Dolichyl phosphate <=> Dolichyl beta-D-glucosyl phosphate. UDP-glucose + Dolichyl phosphate <=> UDP + Dolichyl beta-D-glucosyl phosphate (R01005, EC 2.4.1.117). Catalysed by dolichyl-phosphate beta-glucosyltransferase: ALG5 (101140850).
13. Dolichyl beta-D-glucosyl phosphate + (GlcNAc)2 (Man)9 (PP-Dol)1 <=> (Glc)1 (GlcNAc)2 (Man)9 (PP-Dol)1. Dolichyl D-glucosyl phosphate + G00007 <=> Dolichyl phosphate + G10598 (R06262, EC 2.4.1.267). Catalysed by alpha-1,3-glucosyltransferase: ALG6 (101136901).
14. (Glc)1 (GlcNAc)2 (Man)9 (PP-Dol)1 <=> (Glc)2 (GlcNAc)2 (Man)9 (PP-Dol)1. Dolichyl D-glucosyl phosphate + G10598 <=> Dolichyl phosphate + G10599 (R06263, EC 2.4.1.265). Catalysed by alpha-1,3-glucosyltransferase: ALG8 (101143793).
15. (Glc)2 (GlcNAc)2 (Man)9 (PP-Dol)1 <=> (Glc)3 (GlcNAc)2 (Man)9 (PP-Dol)1. Dolichyl D-glucosyl phosphate + G10599 <=> Dolichyl phosphate + G00008 (R06264, EC 2.4.1.256). Catalysed by alpha-1,2-glucosyltransferase: ALG10B (101124291), ALG10 (115930196).

Reaction sequence 7:
1. Acetyl-CoA + Oxaloacetate <=> Citrate. Citrate + CoA <=> Acetyl-CoA + H2O + Oxaloacetate (R00351, EC 2.3.3.1). Catalysed by citrate synthase: 101124592, CS (101144777).
2. Citrate <=> Isocitrate. Citrate <=> cis-Aconitate + H2O (R01325, EC 4.2.1.3). Catalysed by aconitate hydratase: ACO2 (101126782), ACO1 (101132086). Then: Isocitrate <=> cis-Aconitate + H2O (R01900, EC 4.2.1.3). Catalysed by aconitate hydratase: ACO2, ACO1. Alternatively: Citrate <=> Isocitrate (R01324, EC 4.2.1.3). Catalysed by aconitate hydratase: ACO2, ACO1.
3. Isocitrate <=> 2-Oxoglutarate. Isocitrate + NADP+ <=> Oxalosuccinate + NADPH + H+ (R01899, EC 1.1.1.42). Catalysed by isocitrate dehydrogenase: IDH1 (101150530), IDH2 (101151172). Then: Oxalosuccinate <=> 2-Oxoglutarate + CO2 (R00268, EC 1.1.1.42). Catalysed by isocitrate dehydrogenase: IDH1, IDH2. Alternatively: Isocitrate + NADP+ <=> 2-Oxoglutarate + CO2 + NADPH + H+ (R00267, EC 1.1.1.42). Catalysed by isocitrate dehydrogenase: IDH1, IDH2. Alternatively: Isocitrate + NAD+ <=> 2-Oxoglutarate + CO2 + NADH + H+ (R00709, EC 1.1.1.41). Catalysed by isocitrate dehydrogenase (NAD+): IDH3G (101126919), IDH3A (101135027), IDH3B (101141517).
4. 2-Oxoglutarate + Enzyme N6-(lipoyl)lysine => [Dihydrolipoyllysine-residue succinyltransferase] S-succinyldihydrolipoyllysine. 2-Oxoglutarate + Thiamin diphosphate <=> 3-Carboxy-1-hydroxypropyl-ThPP + CO2 (R00621, EC 1.2.4.2). Catalysed by 2-oxoglutarate dehydrogenase E1 component: OGDHL (101130915), OGDH (101144118). Then: 3-Carboxy-1-hydroxypropyl-ThPP + Enzyme N6-(lipoyl)lysine <=> [Dihydrolipoyllysine-residue succinyltransferase] S-succinyldihydrolipoyllysine + Thiamin diphosphate (R03316, EC 1.2.4.2). Catalysed by 2-oxoglutarate dehydrogenase E1 component: OGDHL, OGDH. Alternatively: 2-Oxoglutarate + Enzyme N6-(lipoyl)lysine <=> [Dihydrolipoyllysine-residue succinyltransferase] S-succinyldihydrolipoyllysine + CO2 (R01700, EC 1.2.4.2). Catalysed by 2-oxoglutarate dehydrogenase E1 component: OGDHL, OGDH.
5. [Dihydrolipoyllysine-residue succinyltransferase] S-succinyldihydrolipoyllysine => Succinyl-CoA + Enzyme N6-(dihydrolipoyl)lysine. Succinyl-CoA + Enzyme N6-(dihydrolipoyl)lysine <=> CoA + [Dihydrolipoyllysine-residue succinyltransferase] S-succinyldihydrolipoyllysine (R02570, EC 2.3.1.61). Catalysed by 2-oxoglutarate dehydrogenase E2 component (dihydrolipoamide succinyltransferase): DLST (101123822), 101140310.
6. Enzyme N6-(dihydrolipoyl)lysine <=> Enzyme N6-(lipoyl)lysine. Enzyme N6-(dihydrolipoyl)lysine + NAD+ <=> Enzyme N6-(lipoyl)lysine + NADH + H+ (R07618, EC 1.8.1.4). Catalysed by dihydrolipoyl dehydrogenase: DLD (101133553).
7. Succinyl-CoA <=> Succinate. GTP + Succinate + CoA <=> GDP + Orthophosphate + Succinyl-CoA (R00432, EC 6.2.1.4). Catalysed by succinyl-CoA synthetase alpha subunit: SUCLG1 (101143056); succinyl-CoA synthetase beta subunit: SUCLG2 (101127943), SUCLA2 (101128782), 101147790. Alternatively: ITP + Succinate + CoA <=> IDP + Orthophosphate + Succinyl-CoA (R00727, EC 6.2.1.4). Catalysed by succinyl-CoA synthetase alpha subunit: SUCLG1; succinyl-CoA synthetase beta subunit: SUCLG2, SUCLA2, 101147790.
8. Succinate <=> Fumarate. Quinone + Succinate <=> Hydroquinone + Fumarate (R02164, EC 1.3.5.1). Catalysed by succinate dehydrogenase (ubiquinone) flavoprotein subunit: 101124208, SDHA (101141874); succinate dehydrogenase (ubiquinone) iron-sulfur subunit: SDHB (101131972); succinate dehydrogenase (ubiquinone) cytochrome b560 subunit: SDHC (101127794), 101129839, 101140424; succinate dehydrogenase (ubiquinone) membrane anchor subunit: 101141792, 101151822, SDHD (109028866).
9. Fumarate <=> (S)-Malate. (S)-Malate <=> Fumarate + H2O (R01082, EC 4.2.1.2). Catalysed by fumarate hydratase, class II: FH (101127444).
10. (S)-Malate <=> Oxaloacetate. (S)-Malate + NAD+ <=> Oxaloacetate + NADH + H+ (R00342, EC 1.1.1.37). Catalysed by malate dehydrogenase: MDH1 (101134761); malate dehydrogenase: MDH2 (101137732).

Reaction sequence 8:
1. beta-D-Glucose 6-phosphate <=> D-Glucono-1,5-lactone 6-phosphate. beta-D-Glucose 6-phosphate + NADP+ <=> D-Glucono-1,5-lactone 6-phosphate + NADPH + H+ (R02736, EC 1.1.1.363, 1.1.1.49). Catalysed by glucose-6-phosphate 1-dehydrogenase: G6PD (101145237); hexose-6-phosphate dehydrogenase: H6PD (101142424). Alternatively: beta-D-Glucose 6-phosphate + NAD+ <=> D-Glucono-1,5-lactone 6-phosphate + NADH + H+ (R10907, EC 1.1.1.363). Catalysed by glucose-6-phosphate 1-dehydrogenase: G6PD.
2. D-Glucono-1,5-lactone 6-phosphate <=> 6-Phospho-D-gluconate. D-Glucono-1,5-lactone 6-phosphate + H2O <=> 6-Phospho-D-gluconate (R02035, EC 3.1.1.31). Catalysed by 6-phosphogluconolactonase: PGLS (101150102); hexose-6-phosphate dehydrogenase: H6PD.
3. 6-Phospho-D-gluconate <=> D-Ribulose 5-phosphate. 6-Phospho-D-gluconate + NADP+ <=> D-Ribulose 5-phosphate + CO2 + NADPH + H+ (R01528, EC 1.1.1.44). Catalysed by 6-phosphogluconate dehydrogenase: PGD (101151718). Alternatively: 6-Phospho-D-gluconate + NAD+ <=> D-Ribulose 5-phosphate + CO2 + NADH + H+ (R10221, EC 1.1.1.343). Catalysed by 6-phosphogluconate dehydrogenase: PGD.
4. D-Ribulose 5-phosphate <=> D-Xylulose 5-phosphate (R01529, EC 5.1.3.1). Catalysed by ribulose-phosphate 3-epimerase: RPE (101130333), RPEL1 (101139247).
5. From the product of step 3: D-Ribulose 5-phosphate <=> D-Ribose 5-phosphate. D-Ribose 5-phosphate <=> D-Ribulose 5-phosphate (R01056, EC 5.3.1.6). Catalysed by ribose 5-phosphate isomerase A: RPIA (101148377).
6. D-Ribose 5-phosphate + D-Xylulose 5-phosphate <=> Sedoheptulose 7-phosphate + D-Glyceraldehyde 3-phosphate. Sedoheptulose 7-phosphate + D-Glyceraldehyde 3-phosphate <=> D-Ribose 5-phosphate + D-Xylulose 5-phosphate (R01641, EC 2.2.1.1). Catalysed by transketolase: TKTL2 (101128448), TKTL1 (101134251), TKT (101140237).
7. Sedoheptulose 7-phosphate + D-Glyceraldehyde 3-phosphate <=> D-Erythrose 4-phosphate + D-Fructose 6-phosphate (R08575, EC 2.2.1.2). Catalysed by transaldolase: TALDO1 (101142562).
8. D-Erythrose 4-phosphate + D-Xylulose 5-phosphate <=> D-Fructose 6-phosphate + D-Glyceraldehyde 3-phosphate. D-Fructose 6-phosphate + D-Glyceraldehyde 3-phosphate <=> D-Erythrose 4-phosphate + D-Xylulose 5-phosphate (R01067, EC 2.2.1.1). Catalysed by transketolase: TKTL2, TKTL1, TKT.
9. D-Fructose 6-phosphate <=> alpha-D-Glucose 6-phosphate. alpha-D-Glucose 6-phosphate <=> D-Fructose 6-phosphate (R13199, EC 5.3.1.9). Catalysed by glucose-6-phosphate isomerase: GPI (101130880).
10. alpha-D-Glucose 6-phosphate <=> beta-D-Glucose 6-phosphate (R02739, EC 5.3.1.9). Catalysed by glucose-6-phosphate isomerase: GPI.

Reaction sequence 9:
1. alpha-D-Glucose <=> alpha-D-Glucose 6-phosphate. ATP + alpha-D-Glucose <=> ADP + alpha-D-Glucose 6-phosphate (R01786, EC 2.7.1.1, 2.7.1.2). Catalysed by hexokinase: HK2 (101125395), HKDC1 (101127052), HK1 (101131029), HK3 (101146050); glucokinase: GCK (101138839). Alternatively: alpha-D-Glucose + ADP <=> alpha-D-Glucose 6-phosphate + AMP (R09085, EC 2.7.1.147). Catalysed by ADP-dependent glucokinase: ADPGK (101140731).
2. alpha-D-Glucose 6-phosphate <=> D-Fructose 6-phosphate. Reaction R13199 (GPI), as in step 9 of reaction sequence 8.
3. D-Fructose 6-phosphate <=> D-Fructose 1,6-bisphosphate. ATP + D-Fructose 6-phosphate <=> ADP + D-Fructose 1,6-bisphosphate (R00756, EC 2.7.1.11). Catalysed by 6-phosphofructokinase 1: PFKL (101131129), PFKM (101131633), PFKP (101142912).
4. D-Fructose 1,6-bisphosphate <=> Glycerone phosphate + D-Glyceraldehyde 3-phosphate (R01068, EC 4.1.2.13). Catalysed by fructose-bisphosphate aldolase, class I: ALDOA (101127231), ALDOC (101134921), ALDOB (101141669).
5. Glycerone phosphate <=> D-Glyceraldehyde 3-phosphate. D-Glyceraldehyde 3-phosphate <=> Glycerone phosphate (R01015, EC 5.3.1.1). Catalysed by triosephosphate isomerase (TIM): TPI1 (101134880), 101144146.
6. D-Glyceraldehyde 3-phosphate <=> 3-Phospho-D-glyceroyl phosphate. D-Glyceraldehyde 3-phosphate + Orthophosphate + NAD+ <=> 3-Phospho-D-glyceroyl phosphate + NADH + H+ (R01061, EC 1.2.1.12). Catalysed by glyceraldehyde 3-phosphate dehydrogenase (phosphorylating): 101137912, GAPDH (101154517), 109026476; glyceraldehyde-3-phosphate dehydrogenase (phosphorylating), spermatogenic: GAPDHS (101147833).
7. 3-Phospho-D-glyceroyl phosphate <=> 3-Phospho-D-glycerate. ATP + 3-Phospho-D-glycerate <=> ADP + 3-Phospho-D-glyceroyl phosphate (R01512, EC 2.7.2.3). Catalysed by phosphoglycerate kinase: PGK2 (101135422), PGK1 (101149529).
8. 3-Phospho-D-glycerate <=> 2-Phospho-D-glycerate. 2-Phospho-D-glycerate <=> 3-Phospho-D-glycerate (R01518, EC 5.4.2.11). Catalysed by 2,3-bisphosphoglycerate-dependent phosphoglycerate mutase: 101133347, PGAM4 (101147865), PGAM1 (101151483), PGAM2 (129523856); bisphosphoglycerate/phosphoglycerate mutase: BPGM (101148078).
9. 2-Phospho-D-glycerate <=> Phosphoenolpyruvate. 2-Phospho-D-glycerate <=> Phosphoenolpyruvate + H2O (R00658, EC 4.2.1.11). Catalysed by enolase 1/2/3: ENO4 (101129719), ENO2 (101136335), ENO1 (101137139), ENO3 (101139413).
10. Phosphoenolpyruvate <=> Pyruvate. ATP + Pyruvate <=> ADP + Phosphoenolpyruvate (R00200, EC 2.7.1.40). Catalysed by pyruvate kinase: PKM (101133855); pyruvate kinase isozymes R/L: PKLR (101129346).

Reaction sequence 10:
1. Dolichyl phosphate D-mannose + [Protein]-L-serine <=> (Man)1 (Ser/Thr)1. Dolichyl phosphate D-mannose + [Protein]-L-serine <=> Dolichyl phosphate + G13027 (R07620, EC 2.4.1.109). Catalysed by dolichyl-phosphate-mannose-protein mannosyltransferase: POMT1 (101129927), POMT2 (101140993).
2. (Man)1 (Ser/Thr)1 <=> (GlcNAc)1 (Man)1 (Ser/Thr)1. UDP-N-acetyl-D-glucosamine + G13027 <=> UDP + G13087 (R11407, EC 2.4.1.312). Catalysed by protein O-mannose beta-1,4-N-acetylglucosaminyltransferase: POMGNT2 (101154402).
3. (GlcNAc)1 (Man)1 (Ser/Thr)1 <=> O-mannose core M3. G13087 + UDP-N-acetyl-D-galactosamine <=> O-mannose core M3 + UDP (R12292, EC 2.4.1.313). Catalysed by beta-1,3-N-acetylgalactosaminyltransferase 2: B3GALNT2 (101140966).
4. O-mannose core M3 <=> Phospho-core M3. O-mannose core M3 + ATP <=> Phospho-core M3 + ADP (R12293, EC 2.7.1.183). Catalysed by glycoprotein-mannosyl O6-kinase: POMK (101148209).
5. New starting compound: CTP + D-Ribitol 5-phosphate <=> CDP-ribitol. CTP + D-Ribitol 5-phosphate <=> Diphosphate + CDP-ribitol (R02921, EC 2.7.7.40). Catalysed by D-ribitol-5-phosphate cytidylyltransferase: CRPPA (101141405).
6. CDP-ribitol + Phospho-core M3 <=> (GalNAc)1 (GlcNAc)1 (Man)1 (Rib-ol)1 (P)2 (Ser/Thr)1. Phospho-core M3 + CDP-ribitol <=> G13093 + CMP (R12294, EC 2.7.8.-). Catalysed by fukutin: FKTN (101124383).
7. (GalNAc)1 (GlcNAc)1 (Man)1 (Rib-ol)1 (P)2 (Ser/Thr)1 <=> (GalNAc)1 (GlcNAc)1 (Man)1 (Rib-ol)2 (P)3 (Ser/Thr)1. G13093 + CDP-ribitol <=> G13094 + CMP (R12295, EC 2.7.8.-). Catalysed by fukutin-related protein: FKRP (101150963).
8. (GalNAc)1 (GlcNAc)1 (Man)1 (Rib-ol)2 (P)3 (Ser/Thr)1 <=> (GalNAc)1 (GlcNAc)1 (Man)1 (Rib-ol)2 (Xyl)1 (P)3 (Ser/Thr)1. UDP-D-xylose + G13094 <=> UDP + G13095 (R12244, EC 2.4.2.61). Catalysed by alpha-dystroglycan beta1,4-xylosyltransferase: RXYLT1 (101133488).
9. (GalNAc)1 (GlcNAc)1 (Man)1 (Rib-ol)2 (Xyl)1 (P)3 (Ser/Thr)1 <=> (GalNAc)1 (GlcA)1 (GlcNAc)1 (Man)1 (Rib-ol)2 (Xyl)1 (P)3 (Ser/Thr)1. G13095 + UDP-D-glucuronate <=> G13096 + UDP (R12296, EC 2.4.1.-). Catalysed by beta-1,4-glucuronyltransferase 1: B4GAT1 (101144764).
10. (GalNAc)1 (GlcA)1 (GlcNAc)1 (Man)1 (Rib-ol)2 (Xyl)1 (P)3 (Ser/Thr)1 <=> (GalNAc)1 (GlcA)1 (GlcNAc)1 (Man)1 (Rib-ol)2 (Xyl)2 (P)3 (Ser/Thr)1. G13096 + UDP-D-xylose <=> G13097 + UDP (R12297, EC 2.4.2.-). Catalysed by glycosyltransferase-like protein LARGE: LARGE2 (101141075), LARGE1 (101149289).
11. (GalNAc)1 (GlcA)1 (GlcNAc)1 (Man)1 (Rib-ol)2 (Xyl)2 (P)3 (Ser/Thr)1 <=> (GalNAc)1 (GlcA)2 (GlcNAc)1 (Man)1 (Rib-ol)2 (Xyl)2 (P)3 (Ser/Thr)1. G13097 + UDP-D-glucuronate <=> G13098 + UDP (R12298, EC 2.4.1.-). Catalysed by glycosyltransferase-like protein LARGE: LARGE2, LARGE1.

Reaction sequence 11 (genes listed for only part of it):
1. 5-Phospho-alpha-D-ribose 1-diphosphate + L-Glutamine <=> 5-Phosphoribosylamine. 5-Phosphoribosylamine + Diphosphate + L-Glutamate <=> L-Glutamine + 5-Phospho-alpha-D-ribose 1-diphosphate + H2O (R01072, EC 2.4.2.14). Catalysed by amidophosphoribosyltransferase: PPAT (101132390).
2. 5-Phosphoribosylamine <=> 5'-Phosphoribosylglycinamide. ATP + 5-Phosphoribosylamine + Glycine <=> ADP + Orthophosphate + 5'-Phosphoribosylglycinamide (R04144, EC 6.3.4.13). Catalysed by phosphoribosylamine--glycine ligase / phosphoribosylglycinamide formyltransferase / phosphoribosylformylglycinamidine cyclo-ligase: GART (101142154).
3. 5'-Phosphoribosylglycinamide <=> 5'-Phosphoribosyl-N-formylglycinamide. 10-Formyltetrahydrofolate + 5'-Phosphoribosylglycinamide <=> Tetrahydrofolate + 5'-Phosphoribosyl-N-formylglycinamide (R04325, EC 2.1.2.2). Catalysed by phosphoribosylamine--glycine ligase / phosphoribosylglycinamide formyltransferase / phosphoribosylformylglycinamidine cyclo-ligase: GART.
4. 5'-Phosphoribosyl-N-formylglycinamide <=> 2-(Formamido)-N1-(5'-phosphoribosyl)acetamidine. ATP + 5'-Phosphoribosyl-N-formylglycinamide + L-Glutamine + H2O <=> ADP + Orthophosphate + 2-(Formamido)-N1-(5'-phosphoribosyl)acetamidine + L-Glutamate (R04463, EC 6.3.5.3). Catalysed by phosphoribosylformylglycinamidine synthase: PFAS (101150570).
5. 2-(Formamido)-N1-(5'-phosphoribosyl)acetamidine <=> Aminoimidazole ribotide. ATP + 2-(Formamido)-N1-(5'-phosphoribosyl)acetamidine <=> ADP + Orthophosphate + Aminoimidazole ribotide (R04208, EC 6.3.3.1). Catalysed by phosphoribosylamine--glycine ligase / phosphoribosylglycinamide formyltransferase / phosphoribosylformylglycinamidine cyclo-ligase: GART.
6. Aminoimidazole ribotide <=> 5-Carboxyamino-1-(5-phospho-D-ribosyl)imidazole. Reaction R07404. No gene is listed for this step.
7. 5-Carboxyamino-1-(5-phospho-D-ribosyl)imidazole <=> 1-(5-Phospho-D-ribosyl)-5-amino-4-imidazolecarboxylate. Reaction R07405. No gene is listed for this step.
- Alternative to steps 6-7: Aminoimidazole ribotide <=> 1-(5-Phospho-D-ribosyl)-5-amino-4-imidazolecarboxylate. 1-(5-Phospho-D-ribosyl)-5-amino-4-imidazolecarboxylate <=> Aminoimidazole ribotide + CO2 (R04209, EC 4.1.1.21). Catalysed by phosphoribosylaminoimidazole carboxylase / phosphoribosylaminoimidazole-succinocarboxamide synthase: PAICS (101132763).
8. 1-(5-Phospho-D-ribosyl)-5-amino-4-imidazolecarboxylate <=> 1-(5'-Phosphoribosyl)-5-amino-4-(N-succinocarboxamide)-imidazole. ATP + 1-(5-Phospho-D-ribosyl)-5-amino-4-imidazolecarboxylate + L-Aspartate <=> ADP + Orthophosphate + 1-(5'-Phosphoribosyl)-5-amino-4-(N-succinocarboxamide)-imidazole (R04591, EC 6.3.2.6). Catalysed by phosphoribosylaminoimidazole carboxylase / phosphoribosylaminoimidazole-succinocarboxamide synthase: PAICS.
9. 1-(5'-Phosphoribosyl)-5-amino-4-(N-succinocarboxamide)-imidazole <=> 1-(5'-Phosphoribosyl)-5-amino-4-imidazolecarboxamide. 1-(5'-Phosphoribosyl)-5-amino-4-(N-succinocarboxamide)-imidazole <=> Fumarate + 1-(5'-Phosphoribosyl)-5-amino-4-imidazolecarboxamide (R04559, EC 4.3.2.2). Catalysed by adenylosuccinate lyase: ADSL (101147732).
10. 1-(5'-Phosphoribosyl)-5-amino-4-imidazolecarboxamide <=> 1-(5'-Phosphoribosyl)-5-formamido-4-imidazolecarboxamide. 10-Formyltetrahydrofolate + 1-(5'-Phosphoribosyl)-5-amino-4-imidazolecarboxamide <=> Tetrahydrofolate + 1-(5'-Phosphoribosyl)-5-formamido-4-imidazolecarboxamide (R04560, EC 2.1.2.3). Catalysed by phosphoribosylaminoimidazolecarboxamide formyltransferase / IMP cyclohydrolase: ATIC (101139509).
11. 1-(5'-Phosphoribosyl)-5-formamido-4-imidazolecarboxamide <=> IMP. IMP + H2O <=> 1-(5'-Phosphoribosyl)-5-formamido-4-imidazolecarboxamide (R01127, EC 3.5.4.10). Catalysed by phosphoribosylaminoimidazolecarboxamide formyltransferase / IMP cyclohydrolase: ATIC.

Name of this pathway: Metabolic pathways - Gorilla gorilla gorilla (western lowland gorilla)
KEGG pathway ggo01100
